EMBL GEMs Alloprevotella tannerae ATCC 51259: Exchange and demand reactions
Organism: Alloprevotella tannerae ATCC 51259
127 reactions.

Boundary reactions, extracellular space, both ways: D-Glucose; H2O; Meso-2,6-Diaminoheptanedioate; H+; L-Leucine; 3'-AMP; 3'-cmp; 3'-GMP; 3-Methylbutanoic acid; L-alanine-D-glutamate-meso-2,6-diaminoheptanedioate; 3'-UMP; 4-Aminobenzoate; 4-Hydroxybenzoate; Chloride; Acetaldehyde; Acetate; Phosphate; Adenosine; Inosine; Ammonium; L-Asparagine; L-Glutamine; L-Threonine; L-Arginine; Cys-Gly; Maltose; N-Acetyl-D-glucosamine(anhydrous)N-Acetylmuramic acid; D Arabinose; L-Lysine; L-Aspartate; L-Phenylalanine; Potassium; Methanol; Butyrate (n-C4:0); Benzoate; Calcium; Magnesium; Mn2+; Co2+; Zinc; Formate; Cold adapted KDO(2)-lipid (A); Oxalate; CO2; Cu2+; O2; L-Cystathionine; Cytidine; Deoxyadenosine; Deoxyinosine; Decanoate (n-C10:0); Deoxycytidine; Dodecanoate (n-C12:0); Deoxyguanosine; Dihydroxyacetone; D-Lactate; Deoxyribose; D-Serine; Deoxyuridine; Tetradecanoate (n-C14:0); Ethanolamine; Ethanol; H2; Fe2+; Enterochelin; Fe-enterobactin; Folate; L-Fucose; Sn-Glycero-3-phospho-1-inositol; D-Galactose; Galactitol; Reduced glutathione; D-Glucuronate; Glycerol 3-phosphate; Glycolate; Glycerol; Guanosine; Oxidized glutathione; Hydrogen peroxide; Guanine; Hydrogen sulfide; L-Histidine; L-Isoleucine; Myo-Inositol; Isethionate; KDO(2)-lipid IV(A); Lactose; L-alanine-L-glutamate; D-Mannose 1-phosphate; L methionine R oxide; Undecaprenyl-diphospho-N-acetylmuramoyl-(N-acetylglucosamine)-L-ala-D-glu-meso-2,6-diaminopimeloyl-D-ala-D-ala; Undecaprenyl diphosphate; NMN; Nitrite; Nitrate; Uridine; Undecaprenyl diphosphate galactose-rhamnose-mannose-abequose-acetyl; Phenylacetic acid; Phthiocerol dimycocerosate A (Mtb); (R)-Pantothenate; Propionate (n-C3:0); L-Prolinylglycine; O-Phospho-L-serine; Pyruvate; Sulfate; L-Tryptophan; L-Tyrosine; L-Valine; Spermidine; Salmochelin-S4-Fe-III; Salmochelin-S4; Sulfite; Sulfur; D-tartrate; Thiamin; Thymidine; Thymine; Trimethylamine; Trimethylamine N-oxide; Toluene; Trehalose; Thiosulfate; Undecaprenyl phosphate; Xanthosine.

Boundary reactions, cytosol, leaves the system: 5'-deoxyribose; Lipoate (protein bound); (2R,4S)-2-methyl-2,3,3,4-tetrahydroxytetrahydrofuran.